Glycerolipid metabolism in Staphylococcus saprophyticus subsp. saprophyticus ATCC 15305 = NCTC 7292
Subsystem of KBase model GCF_000010125.1, a genome-scale metabolic model of Staphylococcus saprophyticus subsp. saprophyticus ATCC 15305 = NCTC 7292. It holds 4 reactions and 7 genes.
The model file names no subsystems; reactions are grouped by the subsystem or pathway that their identifiers have in BiGG, VMH, KEGG or MetaCyc, so a group may be only a fragment of its pathway.

- ATP + Glycerol <=> ADP + H+ + Glycerol-3-phosphate in the cytosol. ATP:glycerol 3-phosphotransferase (EC 2.7.1.30), encoded by glpK [SSP_RS07405].
- NAD + Glycerol <=> NADH + H+ + D-Glyceraldehyde in the cytosol. Glycerol:NAD+ oxidoreductase (EC 1.1.1.-, 1.1.1.1, 1.1.1.21), encoded by SSP_RS08235 and SSP_RS01155.
- H2O + NAD + D-Glyceraldehyde => NADH + 2 H+ + Glycerate in the cytosol. D-Glyceraldehyde:NAD+ oxidoreductase (EC 1.2.1.3), encoded by SSP_RS04320 and SSP_RS03765.
- ATP + Glycerone <=> ADP + H+ + Glycerone-phosphate in the cytosol. ATP:glycerone phosphotransferase (EC 2.7.1.29), encoded by dhaL [SSP_RS02550] or SSP_RS02545.